Pathway: Selenocompound metabolism - Prochlorococcus marinus MIT 9515
KEGG pathway pmc00450
Organism: Prochlorococcus marinus MIT 9515 (Prokaryotes > Bacteria > Cyanobacteriota > Prochlorococcus)
Derived from the reference map by orthology, which does not show that the pathway is active here.
Class: Metabolism > Metabolism of other amino acids

## Reactions
L-Selenocysteine => L-Alanine + Hydrogen selenide. L-Selenocysteine + Reduced acceptor <=> Hydrogen selenide + L-Alanine + Acceptor (R03599, EC 4.4.1.16). Catalysed by cysteine desulfurase / selenocysteine lyase: P9515_00791.
Hydrogen selenide => Selenophosphoric acid. ATP + Hydrogen selenide + H2O <=> AMP + Selenophosphoric acid + Orthophosphate (R03595, EC 2.7.9.3). Catalysed by selenide, water dikinase: P9515_03351.
Selenate => Adenylyl selenate. ATP + Selenate <=> Diphosphate + Adenylyl selenate (R04929, EC 2.7.7.4). Catalysed by sulfate adenylyltransferase: met3 (P9515_02591).
L-Selenocysteine => L-Selenocystathionine. O-Phosphorylhomoserine + L-Selenocysteine <=> L-Selenocystathionine + Orthophosphate (R04944, EC 2.5.1.48). Catalysed by cystathionine gamma-synthase: P9515_04691.
Selenohomocysteine => L-Selenomethionine. Selenohomocysteine + 5-Methyltetrahydropteroyltri-L-glutamate <=> L-Selenomethionine + Tetrahydropteroyltri-L-glutamate (R09365, EC 2.1.1.13). Catalysed by 5-methyltetrahydrofolate--homocysteine methyltransferase: metH (P9515_09591).
L-Selenomethionine => Selenomethionyl-tRNA(Met). ATP + L-Selenomethionine + tRNA(Met) <=> AMP + Diphosphate + Selenomethionyl-tRNA(Met) (R04773, EC 6.1.1.10). Catalysed by methionyl-tRNA synthetase: metG (P9515_09481).
L-Selenocysteine => L-Selenocystathionine. O-Succinyl-L-homoserine + L-Selenocysteine <=> L-Selenocystathionine + Succinate (R04946, EC 2.5.1.48). Catalysed by cystathionine gamma-synthase: P9515_04691.
Selenite => Hydrogen selenide. Hydrogen selenide + 3 NADP+ + 3 H2O <=> Selenite + 3 NADPH + 5 H+ (R03596, EC 1.8.1.9). Catalysed by thioredoxin reductase (NADPH): P9515_02401, P9515_13151.
Methylselenic acid => Methaneselenol. 2 NADPH + 2 H+ + Methylselenic acid <=> 2 NADP+ + 2 H2O + Methaneselenol (R09372, EC 1.8.1.9). Catalysed by thioredoxin reductase (NADPH): P9515_02401, P9515_13151.
